KBase model GCF_001051995.2: Lysine degradation
Organism: Thauera humireducens
3 reactions and 8 genes.
The model file names no subsystems; reactions are grouped by the subsystem or pathway that their identifiers have in BiGG, VMH, KEGG or MetaCyc, so a group may be only a fragment of its pathway.

- L-Lysine + H+ => CO2 + Cadaverine in the cytosol. L-lysine carboxy-lyase (cadaverine-forming) (EC 4.1.1.18), encoded by AC731_RS10540.
- 2-Oxo-6-aminocaproate => H2O + H+ + delta1-Piperideine-2-carboxylate in the cytosol. 6-Amino-2-oxohexanoate cyclation, no gene assigned.
- NADH + H+ + Crotonyl-CoA => NAD + Butyryl-CoA in the cytosol. Butanoyl-CoA:(acceptor) 2,3-oxidoreductase (EC 1.3.1.44, 1.3.8.1), encoded by (AC731_RS16770 and AC731_RS08480 and AC731_RS02605 and AC731_RS08765) or (AC731_RS17840 and AC731_RS17395 and AC731_RS08305).